One subsystem of E. coli iJR904 (bioasp/meneco-pp), a genome-scale metabolic model of an organism or community that the file does not name: 213 reactions (part 1 of 2).
The model file names no subsystems; reactions are grouped by the subsystem or pathway that their identifiers have in BiGG, VMH, KEGG or MetaCyc, so a group may be only a fragment of its pathway.

1. Acyl-(acyl carrier protein):phosphate acyltransferase (C12:0)
   Dodecanoyl-ACP (n-C12:0ACP) + H+ + Phosphate → ACP + Dodecanoly-phosphate (n-C12:0)  (cytosol)

2. Acyl-phosphate:glycerol-3-phosphate acyltransferase (C12:0)
   Dodecanoly-phosphate (n-C12:0) + Glycerol 3-phosphate → H+ + Phosphate + 1-dodecanoyl-sn-glycerol 3-phosphate  (cytosol)

3. 1-tetradecanoyl-sn-glycerol 3-phosphate O-acyltransferase (n-C12:0), EC 2.3.1.51
   1-dodecanoyl-sn-glycerol 3-phosphate + Dodecanoyl-ACP (n-C12:0ACP) → ACP + 1,2-didodecanoyl-sn-glycerol 3-phosphate  (cytosol)

4. CDP-diacylglycerol synthetase (n-C12:0), EC 2.7.7.41
   CTP C9H12N3O14P3 + H+ + 1,2-didodecanoyl-sn-glycerol 3-phosphate → CDP-1,2-didodecanoylglycerol + Diphosphate  (cytosol)

5. CDP-Diacylglycerol pyrophostatase (n-C12:0), EC 3.6.1.26
   CDP-1,2-didodecanoylglycerol + H2O → 2 H+ + 1,2-didodecanoyl-sn-glycerol 3-phosphate + CMP C9H12N3O8P  (cytosol)

6. Phosphatidate phosphatase (n-C12:0)
   H2O + 1,2-didodecanoyl-sn-glycerol 3-phosphate → 1,2-Diacyl-sn-glycerol (didodecanoyl, n-C12:0) + Phosphate  (cytosol)

7. Diacylglycerol kinase (n-C12:0)
   1,2-Diacyl-sn-glycerol (didodecanoyl, n-C12:0) + ATP C10H12N5O13P3 → ADP C10H12N5O10P2 + H+ + 1,2-didodecanoyl-sn-glycerol 3-phosphate  (cytosol)

8. Phosphatidylglycerol synthase (n-C12:0), EC 2.7.8.5
   CDP-1,2-didodecanoylglycerol + Glycerol 3-phosphate → H+ + CMP C9H12N3O8P + Phosphatidylglycerophosphate (didodecanoyl, n-C12:0)  (cytosol)

9. Phosphatidylglycerol phosphate phosphatase (n-C14:0), EC 3.1.3.27
   H2O + Phosphatidylglycerophosphate (didodecanoyl, n-C12:0) → Phosphatidylglycerol (didodecanoyl, n-C12:0) + Phosphate  (cytosol)

10. Lysophospholipase L2 (acyltransferase, 2-acyl-glycerophosphoethanolamine, n-C12:0)
   2-Acyl-sn-glycero-3-phosphoethanolamine (n-C12:0) + Phosphatidylglycerol (didodecanoyl, n-C12:0) → Sn-Glycero-3-phosphoethanolamine + Acyl phosphatidylglycerol (n-C12:0)  (cytosol)

11. Glycerophosphodiester phosphodiesterase (Glycerophosphoethanolamine), EC 3.1.4.2, 3.1.4.46
   Sn-Glycero-3-phosphoethanolamine + H2O → H+ + Glycerol 3-phosphate + Ethanolamine  (cytosol)

12. Acyl-phosphate:glycerol-3-phosphate acyltransferase (C14:0)
   Glycerol 3-phosphate + Tetradecanoyl-phosphate (n-C14:0) → 1-tetradecanoyl-sn-glycerol 3-phosphate + H+ + Phosphate  (cytosol)

13. 1-tetradecanoyl-sn-glycerol 3-phosphate O-acyltransferase (n-C14:0), EC 2.3.1.51
   1-tetradecanoyl-sn-glycerol 3-phosphate + Myristoyl-ACP (n-C14:0ACP) → 1,2-ditetradecanoyl-sn-glycerol 3-phosphate + ACP  (cytosol)

14. CDP-diacylglycerol synthetase (n-C14:0), EC 2.7.7.41
   CTP C9H12N3O14P3 + H+ + 1,2-ditetradecanoyl-sn-glycerol 3-phosphate → CDP-1,2-ditetradecanoylglycerol + Diphosphate  (cytosol)

15. CDP-Diacylglycerol pyrophostatase (n-C14:0), EC 3.6.1.26
   CDP-1,2-ditetradecanoylglycerol + H2O → 1,2-ditetradecanoyl-sn-glycerol 3-phosphate + 2 H+ + CMP C9H12N3O8P  (cytosol)

16. Phosphatidate phosphatase (n-C14:0)
   H2O + 1,2-ditetradecanoyl-sn-glycerol 3-phosphate → 1,2-Diacyl-sn-glycerol (ditetradecanoyl, n-C14:0) + Phosphate  (cytosol)

17. Diacylglycerol kinase (n-C14:0)
   1,2-Diacyl-sn-glycerol (ditetradecanoyl, n-C14:0) + ATP C10H12N5O13P3 → 1,2-ditetradecanoyl-sn-glycerol 3-phosphate + ADP C10H12N5O10P2 + H+  (cytosol)

18. Phosphatidylglycerol synthase (n-C14:0)
   CDP-1,2-ditetradecanoylglycerol + Glycerol 3-phosphate → H+ + Phosphatidylglycerophosphate (ditetradecanoyl, n-C14:0) + CMP C9H12N3O8P  (cytosol)

19. Phosphatidylserine syntase (n-C14:0)
   CDP-1,2-ditetradecanoylglycerol + ser-L → H+ + Phosphatidylserine (ditetradecanoyl, n-C14:0) + CMP C9H12N3O8P  (cytosol)

20. Phosphatidylserine decarboxylase (n-C14:0)
   H+ + Phosphatidylserine (ditetradecanoyl, n-C14:0) → CO2 + Phosphatidylethanolamine (ditetradecanoyl, n-C14:0)  (cytosol)

21. Acyl-phosphate:glycerol-3-phosphate acyltransferase (C14:1)
   Glycerol 3-phosphate + Tetradecanoyl-phosphate (n-C14:1) → H+ + Phosphate + 1-tetradec-7-enoyl-sn-glycerol 3-phosphate  (cytosol)

22. 1-tetradec-7-enoyl-sn-glycerol 3-phosphate O-acyltransferase (n-C14:1), EC 2.3.1.51
   1-tetradec-7-enoyl-sn-glycerol 3-phosphate + Cis-tetradec-7-enoyl-[acyl-carrier protein] (n-C14:1) → 1,2-ditetradec-7-enoyl-sn-glycerol 3-phosphate + ACP  (cytosol)

23. CDP-diacylglycerol synthetase (n-C14:1), EC 2.7.7.41
   CTP C9H12N3O14P3 + H+ + 1,2-ditetradec-7-enoyl-sn-glycerol 3-phosphate → CDP-1,2-ditetradec-7-enoylglycerol + Diphosphate  (cytosol)

24. CDP-Diacylglycerol pyrophostatase (n-C14:1), EC 3.6.1.26
   CDP-1,2-ditetradec-7-enoylglycerol + H2O → 2 H+ + 1,2-ditetradec-7-enoyl-sn-glycerol 3-phosphate + CMP C9H12N3O8P  (cytosol)

25. Phosphatidate phosphatase (n-C14:1)
   H2O + 1,2-ditetradec-7-enoyl-sn-glycerol 3-phosphate → 1,2-Diacyl-sn-glycerol (ditetradec-7-enoyl, n-C14:1) + Phosphate  (cytosol)

26. Diacylglycerol kinase (n-C14:1)
   1,2-Diacyl-sn-glycerol (ditetradec-7-enoyl, n-C14:1) + ATP C10H12N5O13P3 → ADP C10H12N5O10P2 + H+ + 1,2-ditetradec-7-enoyl-sn-glycerol 3-phosphate  (cytosol)

27. Phosphatidylglycerol synthase (n-C14:1)
   CDP-1,2-ditetradec-7-enoylglycerol + Glycerol 3-phosphate → Phosphatidylglycerophosphate (ditetradec-7-enoyl, n-C14:1) + H+ + CMP C9H12N3O8P  (cytosol)

28. Phosphatidylserine syntase (n-C14:1)
   CDP-1,2-ditetradec-7-enoylglycerol + ser-L → H+ + Phosphatidylserine (ditetradec-7-enoyl, n-C14:1) + CMP C9H12N3O8P  (cytosol)

29. Phosphatidylserine decarboxylase (n-C14:1)
   H+ + Phosphatidylserine (ditetradec-7-enoyl, n-C14:1) → CO2 + Phosphatidylethanolamine (ditetradec-7-enoyl, n-C14:1)  (cytosol)

30. Acyl-phosphate:glycerol-3-phosphate acyltransferase (C16:0)
   Glycerol 3-phosphate + Hexadecanoyl-phosphate (n-C16:0) → H+ + Phosphate + 1-hexadecanoyl-sn-glycerol 3-phosphate  (cytosol)

31. 1-hexadecanoyl-sn-glycerol 3-phosphate O-acyltransferase (n-C16:0), EC 2.3.1.51
   1-hexadecanoyl-sn-glycerol 3-phosphate + Palmitoyl-ACP (n-C16:0ACP) → ACP + 1,2-dihexadecanoyl-sn-glycerol 3-phosphate  (cytosol)

32. CDP-diacylglycerol synthetase (n-C16:0), EC 2.7.7.41
   CTP C9H12N3O14P3 + H+ + 1,2-dihexadecanoyl-sn-glycerol 3-phosphate → CDP-1,2-dihexadecanoylglycerol + Diphosphate  (cytosol)

33. CDP-Diacylglycerol pyrophostatase (n-C16:0), EC 3.6.1.26
   CDP-1,2-dihexadecanoylglycerol + H2O → 2 H+ + CMP C9H12N3O8P + 1,2-dihexadecanoyl-sn-glycerol 3-phosphate  (cytosol)

34. Phosphatidate phosphatase (n-C16:0), EC 3.1.3.4
   H2O + 1,2-dihexadecanoyl-sn-glycerol 3-phosphate → Phosphate + 1,2-Diacyl-sn-glycerol (dihexadecanoyl, n-C16:0)  (cytosol)

35. Phosphatidylglycerol synthase (n-C16:0), EC 2.7.8.5
   CDP-1,2-dihexadecanoylglycerol + Glycerol 3-phosphate → H+ + Phosphatidylglycerophosphate (dihexadecanoyl, n-C16:0) + CMP C9H12N3O8P  (cytosol)

36. Phosphatidylglycerol phosphate phosphatase (n-C16:0), EC 3.1.3.27
   H2O + Phosphatidylglycerophosphate (dihexadecanoyl, n-C16:0) → Phosphatidylglycerol (dihexadecanoyl, n-C16:0) + Phosphate  (cytosol)

37. Lysophospholipase L2 (acyltransferase, 2-acyl-glycerophosphoethanolamine, n-C16:0)
   2-Acyl-sn-glycero-3-phosphoethanolamine (n-C16:0) + Phosphatidylglycerol (dihexadecanoyl, n-C16:0) → Sn-Glycero-3-phosphoethanolamine + Acyl phosphatidylglycerol (n-C16:0)  (cytosol)

38. Lysophospholipase L2 (acyltransferase, 2-acyl-glycerophosphoglycerol, n-C16:0)
   2-Acyl-sn-glycero-3-phosphoglycerol (n-C16:0) + Phosphatidylglycerol (dihexadecanoyl, n-C16:0) → Glycerophosphoglycerol + Acyl phosphatidylglycerol (n-C16:0)  (cytosol)

39. Glycerophosphodiester phosphodiesterase (Glycerophosphoglycerol), EC 3.1.4.46
   Glycerophosphoglycerol + H2O → H+ + Glycerol 3-phosphate + Glycerol  (cytosol)

40. Acyl-phosphate:glycerol-3-phosphate acyltransferase (C16:1)
   Glycerol 3-phosphate + Hexadecanoyl-phosphate (n-C16:1) → H+ + 1-hexadec-9-enoyl-sn-glycerol 3-phosphate + Phosphate  (cytosol)

41. 1-hexadec-7-enoyl-sn-glycerol 3-phosphate O-acyltransferase (n-C16:1), EC 2.3.1.51
   1-hexadec-9-enoyl-sn-glycerol 3-phosphate + Cis-hexadec-9-enoyl-[acyl-carrier protein] (n-C16:1) → ACP + 1,2-dihexadec-9-enoyl-sn-glycerol 3-phosphate  (cytosol)

42. CDP-diacylglycerol synthetase (n-C16:1), EC 2.7.7.41
   CTP C9H12N3O14P3 + H+ + 1,2-dihexadec-9-enoyl-sn-glycerol 3-phosphate → CDP-1,2-dihexadec-9-enoylglycerol + Diphosphate  (cytosol)

43. CDP-Diacylglycerol pyrophostatase (n-C16:1), EC 3.6.1.26
   CDP-1,2-dihexadec-9-enoylglycerol + H2O → 2 H+ + 1,2-dihexadec-9-enoyl-sn-glycerol 3-phosphate + CMP C9H12N3O8P  (cytosol)

44. Phosphatidate phosphatase (n-C16:1)
   H2O + 1,2-dihexadec-9-enoyl-sn-glycerol 3-phosphate → 1,2-Diacyl-sn-glycerol (dihexadec-9-enoyl, n-C16:1) + Phosphate  (cytosol)

45. Phosphatidylserine syntase (n-C16:1), EC 2.7.8.8
   CDP-1,2-dihexadec-9-enoylglycerol + ser-L → H+ + Phosphatidylserine (dihexadec-9-enoyl, n-C16:1) + CMP C9H12N3O8P  (cytosol)

46. Phosphatidylserine decarboxylase (n-C16:1), EC 4.1.1.65
   H+ + Phosphatidylserine (dihexadec-9-enoyl, n-C16:1) → CO2 + Phosphatidylethanolamine (dihexadec-9enoyl, n-C16:1)  (cytosol)

47. Cyclopropane fatty acid synthase (Phosphatidylethanolamine, n-C16:0), EC 2.1.1.79
   2 S-Adenosyl-L-methionine + Phosphatidylethanolamine (dihexadec-9enoyl, n-C16:1) → 2 H+ + Cyclopropane phosphatidylethanolamine (dihexadec-9,10-cyclo-anoyl, n-C16:0 cyclo) + 2 S-Adenosyl-L-homocysteine  (cytosol)

48. Acyl-phosphate:glycerol-3-phosphate acyltransferase (C18:0)
   Glycerol 3-phosphate + Octadecanoyl-phosphate (n-C18:0) → H+ + 1-octadecanoyl-sn-glycerol 3-phosphate + Phosphate  (cytosol)

49. 1-octadecanoyl-sn-glycerol 3-phosphate O-acyltransferase (n-C18:0), EC 2.3.1.51
   1-octadecanoyl-sn-glycerol 3-phosphate + Octadecanoyl-ACP (n-C18:0ACP) → ACP + 1,2-dioctadecanoyl-sn-glycerol 3-phosphate  (cytosol)

50. CDP-diacylglycerol synthetase (n-C18:0), EC 2.7.7.41
   CTP C9H12N3O14P3 + H+ + 1,2-dioctadecanoyl-sn-glycerol 3-phosphate → Diphosphate + CDP-1,2-dioctadecanoylglycerol  (cytosol)

51. CDP-Diacylglycerol pyrophostatase (n-C18:0), EC 3.6.1.26
   CDP-1,2-dioctadecanoylglycerol + H2O → 2 H+ + CMP C9H12N3O8P + 1,2-dioctadecanoyl-sn-glycerol 3-phosphate  (cytosol)

52. Phosphatidate phosphatase (n-C18:0)
   H2O + 1,2-dioctadecanoyl-sn-glycerol 3-phosphate → Phosphate + 1,2-Diacyl-sn-glycerol (dioctadecanoyl, n-C18:0)  (cytosol)

53. Diacylglycerol kinase (n-C18:0)
   1,2-Diacyl-sn-glycerol (dioctadecanoyl, n-C18:0) + ATP C10H12N5O13P3 → ADP C10H12N5O10P2 + H+ + 1,2-dioctadecanoyl-sn-glycerol 3-phosphate  (cytosol)

54. Phosphatidylglycerol synthase (n-C18:0), EC 2.7.8.5
   CDP-1,2-dioctadecanoylglycerol + Glycerol 3-phosphate → Phosphatidylglycerophosphate (dioctadecanoyl, n-C18:0) + H+ + CMP C9H12N3O8P  (cytosol)

55. Phosphatidylglycerol phosphate phosphatase (n-C18:0), EC 3.1.3.27
   H2O + Phosphatidylglycerophosphate (dioctadecanoyl, n-C18:0) → Phosphatidylglycerol (dioctadecanoyl, n-C18:0) + Phosphate  (cytosol)

56. Lysophospholipase L2 (acyltransferase, 2-acyl-glycerophosphoethanolamine, n-C18:0)
   2-Acyl-sn-glycero-3-phosphoethanolamine (n-C18:0) + Phosphatidylglycerol (dioctadecanoyl, n-C18:0) → Sn-Glycero-3-phosphoethanolamine + Acyl phosphatidylglycerol (n-C18:0)  (cytosol)

57. Lysophospholipase L2 (acyltransferase, 2-acyl-glycerophosphoglycerol, n-C18:0)
   2-Acyl-sn-glycero-3-phosphoglycerol (n-C18:0) + Phosphatidylglycerol (dioctadecanoyl, n-C18:0) → Glycerophosphoglycerol + Acyl phosphatidylglycerol (n-C18:0)  (cytosol)

58. Phosphatidylserine syntase (n-C18:0), EC 2.7.8.8
   CDP-1,2-dioctadecanoylglycerol + ser-L → H+ + Phosphatidylserine (dioctadecanoyl, n-C18:0) + CMP C9H12N3O8P  (cytosol)

59. Phosphatidylserine decarboxylase (n-C18:0), EC 4.1.1.65
   H+ + Phosphatidylserine (dioctadecanoyl, n-C18:0) → CO2 + Phosphatidylethanolamine (dioctadecanoyl, n-C18:0)  (cytosol)

60. Acyl-phosphate:glycerol-3-phosphate acyltransferase (C18:1)
   Glycerol 3-phosphate + Octadecanoyl-phosphate (n-C18:1) → H+ + 1-octadec-11-enoyl-sn-glycerol 3-phosphate + Phosphate  (cytosol)

61. 1-octadec-7-enoyl-sn-glycerol 3-phosphate O-acyltransferase (n-C18:1), EC 2.3.1.51
   1-octadec-11-enoyl-sn-glycerol 3-phosphate + Cis-octadec-11-enoyl-[acyl-carrier protein] (n-C18:1) → 1,2-dioctadec-11-enoyl-sn-glycerol 3-phosphate + ACP  (cytosol)

62. CDP-diacylglycerol synthetase (n-C18:1), EC 2.7.7.41
   CTP C9H12N3O14P3 + H+ + 1,2-dioctadec-11-enoyl-sn-glycerol 3-phosphate → CDP-1,2-dioctadec-11-enoylglycerol + Diphosphate  (cytosol)

63. CDP-Diacylglycerol pyrophostatase (n-C18:1), EC 3.6.1.26
   CDP-1,2-dioctadec-11-enoylglycerol + H2O → 1,2-dioctadec-11-enoyl-sn-glycerol 3-phosphate + 2 H+ + CMP C9H12N3O8P  (cytosol)

64. Phosphatidate phosphatase (n-C18:1)
   H2O + 1,2-dioctadec-11-enoyl-sn-glycerol 3-phosphate → 1,2-Diacyl-sn-glycerol (dioctadec-11-enoyl, n-C18:1) + Phosphate  (cytosol)

65. Phosphatidylglycerol synthase (n-C18:1), EC 2.7.8.5
   CDP-1,2-dioctadec-11-enoylglycerol + Glycerol 3-phosphate → H+ + CMP C9H12N3O8P + Phosphatidylglycerophosphate (dioctadec-11-enoyl, n-C18:1)  (cytosol)

66. Phosphatidylglycerol phosphate phosphatase (n-C18:1), EC 3.1.3.27
   H2O + Phosphatidylglycerophosphate (dioctadec-11-enoyl, n-C18:1) → Phosphate + Phosphatidylglycerol (dioctadec-11-enoyl, n-C18:1)  (cytosol)

67. Lysophospholipase L2 (acyltransferase, 2-acyl-glycerophosphoethanolamine, n-C18:1)
   2-Acyl-sn-glycero-3-phosphoethanolamine (n-C18:1) + Phosphatidylglycerol (dioctadec-11-enoyl, n-C18:1) → Sn-Glycero-3-phosphoethanolamine + Acyl phosphatidylglycerol (n-C18:1)  (cytosol)

68. Lysophospholipase L2 (acyltransferase, 2-acyl-glycerophosphoglycerol, n-C18:1)
   2-Acyl-sn-glycero-3-phosphoglycerol (n-C18:1) + Phosphatidylglycerol (dioctadec-11-enoyl, n-C18:1) → Glycerophosphoglycerol + Acyl phosphatidylglycerol (n-C18:1)  (cytosol)

69. Phosphatidylserine syntase (n-C18:1), EC 2.7.8.8
   CDP-1,2-dioctadec-11-enoylglycerol + ser-L → H+ + Phosphatidylserine (dioctadec-11-enoyl, n-C18:1) + CMP C9H12N3O8P  (cytosol)

70. Phosphatidylserine decarboxylase (n-C18:1), EC 4.1.1.65
   H+ + Phosphatidylserine (dioctadec-11-enoyl, n-C18:1) → CO2 + Phosphatidylethanolamine (dioctadec-11-enoyl, n-C18:1)  (cytosol)

71. Cyclopropane fatty acid synthase (Phosphatidylethanolamine, n-C18:0), EC 2.1.1.79
   2 S-Adenosyl-L-methionine + Phosphatidylethanolamine (dioctadec-11-enoyl, n-C18:1) → Cyclopropane phosphatidylethanolamine (dioctadec-11,12-cyclo-anoyl, n-C18:0 cyclo) + 2 H+ + 2 S-Adenosyl-L-homocysteine  (cytosol)

72. Glycerol-3-phosphate acyltransferase (C12:0), EC 2.3.1.15
   Dodecanoyl-ACP (n-C12:0ACP) + Glycerol 3-phosphate → ACP + 1-dodecanoyl-sn-glycerol 3-phosphate  (cytosol)

73. Glycerol-3-phosphate acyltransferase (C14:0), EC 2.3.1.15
   Glycerol 3-phosphate + Myristoyl-ACP (n-C14:0ACP) → 1-tetradecanoyl-sn-glycerol 3-phosphate + ACP  (cytosol)

74. Glycerol-3-phosphate acyltransferase (C14:1), EC 2.3.1.15
   Glycerol 3-phosphate + Cis-tetradec-7-enoyl-[acyl-carrier protein] (n-C14:1) → ACP + 1-tetradec-7-enoyl-sn-glycerol 3-phosphate  (cytosol)

75. Glycerol-3-phosphate acyltransferase (C16:0), EC 2.3.1.15
   Glycerol 3-phosphate + Palmitoyl-ACP (n-C16:0ACP) → ACP + 1-hexadecanoyl-sn-glycerol 3-phosphate  (cytosol)

76. Glycerol-3-phosphate acyltransferase (C16:1), EC 2.3.1.15
   Glycerol 3-phosphate + Cis-hexadec-9-enoyl-[acyl-carrier protein] (n-C16:1) → 1-hexadec-9-enoyl-sn-glycerol 3-phosphate + ACP  (cytosol)

77. Glycerol-3-phosphate acyltransferase (C18:0), EC 2.3.1.15
   Glycerol 3-phosphate + Octadecanoyl-ACP (n-C18:0ACP) → 1-octadecanoyl-sn-glycerol 3-phosphate + ACP  (cytosol)

78. Glycerol-3-phosphate acyltransferase (C18:1), EC 2.3.1.15
   Glycerol 3-phosphate + Cis-octadec-11-enoyl-[acyl-carrier protein] (n-C18:1) → 1-octadec-11-enoyl-sn-glycerol 3-phosphate + ACP  (cytosol)

79. Phosphatidylserine syntase (n-C12:0), EC 2.7.8.8
   CDP-1,2-didodecanoylglycerol + ser-L → H+ + Phosphatidylserine (didodecanoyl, n-C12:0) + CMP C9H12N3O8P  (cytosol)

80. Phosphatidylserine decarboxylase (n-C12:0), EC 4.1.1.65
   H+ + Phosphatidylserine (didodecanoyl, n-C12:0) → CO2 + Phosphatidylethanolamine (didodecanoyl, n-C12:0)  (cytosol)

81. Acyl-(acyl carrier protein):phosphate acyltransferase (C14:0)
   H+ + Myristoyl-ACP (n-C14:0ACP) + Phosphate → ACP + Tetradecanoyl-phosphate (n-C14:0)  (cytosol)

82. Acyl-(acyl carrier protein):phosphate acyltransferase (C14:1)
   H+ + Phosphate + Cis-tetradec-7-enoyl-[acyl-carrier protein] (n-C14:1) → Tetradecanoyl-phosphate (n-C14:1) + ACP  (cytosol)

83. Acylphosphatase (C14:1)
   H2O + Tetradecanoyl-phosphate (n-C14:1) → 2 H+ + Tetradecenoate (n-C14:1) + Phosphate  (cytosol)

84. 2-acyl-glycerophospho-ethanolamine acyltransferase (n-C14:1)
   2-Acyl-sn-glycero-3-phosphoethanolamine (n-C14:1) + ATP C10H12N5O13P3 + Tetradecenoate (n-C14:1) → Diphosphate + AMP C10H12N5O7P + Phosphatidylethanolamine (ditetradec-7-enoyl, n-C14:1)  (cytosol)

85. 2-acyl-glycerophospho-glycerol acyltransferase (n-C14:1)
   2-Acyl-sn-glycero-3-phosphoglycerol (n-C14:1) + ATP C10H12N5O13P3 + Tetradecenoate (n-C14:1) → Diphosphate + AMP C10H12N5O7P + Phosphatidylglycerol (ditetradec-7-enoyl, n-C14:1)  (cytosol)

86. Lysophospholipase L2 (acyltransferase, 2-acyl-glycerophosphoethanolamine, n-C14:1)
   2-Acyl-sn-glycero-3-phosphoethanolamine (n-C14:1) + Phosphatidylglycerol (ditetradec-7-enoyl, n-C14:1) → Sn-Glycero-3-phosphoethanolamine + Acyl phosphatidylglycerol (n-C14:1)  (cytosol)

87. Lysophospholipase L2 (acyltransferase, 2-acyl-glycerophosphoglycerol, n-C14:1)
   2-Acyl-sn-glycero-3-phosphoglycerol (n-C14:1) + Phosphatidylglycerol (ditetradec-7-enoyl, n-C14:1) → Glycerophosphoglycerol + Acyl phosphatidylglycerol (n-C14:1)  (cytosol)

88. Acyl-(acyl carrier protein):phosphate acyltransferase (C16:0)
   H+ + Palmitoyl-ACP (n-C16:0ACP) + Phosphate → Hexadecanoyl-phosphate (n-C16:0) + ACP  (cytosol)

89. Acyl-(acyl carrier protein):phosphate acyltransferase (C16:1)
   H+ + Cis-hexadec-9-enoyl-[acyl-carrier protein] (n-C16:1) + Phosphate → ACP + Hexadecanoyl-phosphate (n-C16:1)  (cytosol)

90. Acylphosphatase (C16:1)
   H2O + Hexadecanoyl-phosphate (n-C16:1) → 2 H+ + Hexadecenoate (n-C16:1) + Phosphate  (cytosol)

91. 2-acyl-glycerophospho-ethanolamine acyltransferase (n-C16:1)
   2-Acyl-sn-glycero-3-phosphoethanolamine (n-C16:1) + ATP C10H12N5O13P3 + Hexadecenoate (n-C16:1) → Phosphatidylethanolamine (dihexadec-9enoyl, n-C16:1) + Diphosphate + AMP C10H12N5O7P  (cytosol)

92. 2-acyl-glycerophospho-glycerol acyltransferase (n-C16:1)
   2-Acyl-sn-glycero-3-phosphoglycerol (n-C16:1) + ATP C10H12N5O13P3 + Hexadecenoate (n-C16:1) → Diphosphate + AMP C10H12N5O7P + Phosphatidylglycerol (dihexadec-9-enoyl, n-C16:1)  (cytosol)

93. Lysophospholipase L2 (acyltransferase, 2-acyl-glycerophosphoethanolamine, n-C16:1)
   2-Acyl-sn-glycero-3-phosphoethanolamine (n-C16:1) + Phosphatidylglycerol (dihexadec-9-enoyl, n-C16:1) → Sn-Glycero-3-phosphoethanolamine + Acyl phosphatidylglycerol (n-C16:1)  (cytosol)

94. Lysophospholipase L2 (acyltransferase, 2-acyl-glycerophosphoglycerol, n-C16:1)
   2-Acyl-sn-glycero-3-phosphoglycerol (n-C16:1) + Phosphatidylglycerol (dihexadec-9-enoyl, n-C16:1) → Acyl phosphatidylglycerol (n-C16:1) + Glycerophosphoglycerol  (cytosol)

95. Acyl-(acyl carrier protein):phosphate acyltransferase (C18:1)
   H+ + Cis-octadec-11-enoyl-[acyl-carrier protein] (n-C18:1) + Phosphate → ACP + Octadecanoyl-phosphate (n-C18:1)  (cytosol)

96. Acylphosphatase (C18:1)
   H2O + Octadecanoyl-phosphate (n-C18:1) → 2 H+ + Octadecenoate (n-C18:1) + Phosphate  (cytosol)

97. 2-acyl-glycerophospho-ethanolamine acyltransferase (n-C18:1)
   2-Acyl-sn-glycero-3-phosphoethanolamine (n-C18:1) + ATP C10H12N5O13P3 + Octadecenoate (n-C18:1) → Phosphatidylethanolamine (dioctadec-11-enoyl, n-C18:1) + Diphosphate + AMP C10H12N5O7P  (cytosol)

98. 2-acyl-glycerophospho-glycerol acyltransferase (n-C18:1)
   2-Acyl-sn-glycero-3-phosphoglycerol (n-C18:1) + ATP C10H12N5O13P3 + Octadecenoate (n-C18:1) → Diphosphate + Phosphatidylglycerol (dioctadec-11-enoyl, n-C18:1) + AMP C10H12N5O7P  (cytosol)

99. Apolipoprotein N-acyltransferase (phosphatidylethanolamine, periplasm)
   Applipoprotein + Phosphatidylethanolamine (dihexadecanoyl, n-C16:0) → 2-Acyl-sn-glycero-3-phosphoethanolamine (n-C16:0) + Lipoprotein  (periplasm)

100. Aldose reductase (acetol)
   Acetol cytosol + H+ + NADH → NAD+ + (R)-Propane-1,2-diol  (cytosol)

101. Acylphosphatase (C18:0)
   H2O + Octadecanoyl-phosphate (n-C18:0) → 2 H+ + Octadecanoate (n-C18:0) + Phosphate  (cytosol)

102. 2-acyl-glycerophospho-ethanolamine acyltransferase (n-C18:0), EC 2.3.1.40
   2-Acyl-sn-glycero-3-phosphoethanolamine (n-C18:0) + ATP C10H12N5O13P3 + Octadecanoate (n-C18:0) → Phosphatidylethanolamine (dioctadecanoyl, n-C18:0) + Diphosphate + AMP C10H12N5O7P  (cytosol)

103. 2-acyl-glycerophospho-glycerol acyltransferase (n-C18:0)
   2-Acyl-sn-glycero-3-phosphoglycerol (n-C18:0) + ATP C10H12N5O13P3 + Octadecanoate (n-C18:0) → Phosphatidylglycerol (dioctadecanoyl, n-C18:0) + Diphosphate + AMP C10H12N5O7P  (cytosol)

104. Cardiolipin hydrolase (periplasm, n-C18:1)
   Cardiolipin (tetraoctadec-11-enoyl, n-C18:1) + H2O → Phosphatidylglycerol (dioctadec-11-enoyl, n-C18:1) + 1,2-dioctadec-11-enoyl-sn-glycerol 3-phosphate + H+  (periplasm)

105. Phosphatidate phosphatase (periplasmic, n-C18:1)
   H2O + 1,2-dioctadec-11-enoyl-sn-glycerol 3-phosphate → Phosphate + 1,2-Diacyl-sn-glycerol (dioctadec-11-enoyl, n-C18:1)  (periplasm)

106. Phospholipase A1 (phosphatidate, n-C18:1) (periplasm)
   H2O + 1,2-dioctadec-11-enoyl-sn-glycerol 3-phosphate → Octadecenoate (n-C18:1) + 2-octadec-11-enoyl-sn-glycerol 3-phosphate  (periplasm)

107. Phospholipase A2 (phosphatidate, n-C18:1) (periplasm)
   H2O + 1,2-dioctadec-11-enoyl-sn-glycerol 3-phosphate → Octadecenoate (n-C18:1) + 1-octadec-11-enoyl-sn-glycerol 3-phosphate + H+  (periplasm)

108. Lysophospholipase L1 (2-acylglycerophosphotidate, n-C18:1) (periplasm)
   1-octadec-11-enoyl-sn-glycerol 3-phosphate + H2O → Octadecenoate (n-C18:1) + Glycerol 3-phosphate + H+  (periplasm)

Subsystem: Glycerophospholipid metabolism